# Cardiolipin Biosynthesis CL(20:3(11Z,14Z,17Z)/16:1(9Z)/20:3(11Z,14Z,17Z)/20:3(11Z,14Z,17Z)) (SMP0688641)

Organism: Rattus norvegicus
Category: Metabolite Pathway / Metabolic

## Description
Cardiolipin (CL) is an important component of the inner mitochondrial membrane where it constitutes about 20% of the total lipid composition. It is essential for the optimal function of numerous enzymes that are involved in mitochondrial energy metabolism (Wikipedia). Cardiolipin biosynthesis occurs mainly in the mitochondria, but there also exists an alternative synthesis route for CDP-diacylglycerol that takes place in the endoplasmic reticulum. This second route may supplement this pathway. All membrane-localized enzymes are coloured dark green in the image. First, dihydroxyacetone phosphate (or glycerone phosphate) from glycolysis is used by the cytosolic enzyme glycerol-3-phosphate dehydrogenase [NAD(+)] to synthesize sn-glycerol 3-phosphate. Second, the mitochondrial outer membrane enzyme glycerol-3-phosphate acyltransferase esterifies an acyl-group to the sn-1 position of sn-glycerol 3-phosphate to form 1-acyl-sn-glycerol 3-phosphate (lysophosphatidic acid or LPA). Third, the enzyme 1-acyl-sn-glycerol-3-phosphate acyltransferase converts LPA into phosphatidic acid (PA or 1,2-diacyl-sn-glycerol 3-phosphate) by esterifying an acyl-group to the sn-2 position of the glycerol backbone. PA is then transferred to the inner mitochondrial membrane to continue cardiolipin synthesis. Fourth, magnesium-dependent phosphatidate cytidylyltransferase catalyzes the conversion of PA into CDP-diacylglycerol. Fifth, CDP-diacylglycerol--glycerol-3-phosphate 3-phosphatidyltransferase synthesizes phosphatidylglycerophosphate (PGP). Sixth, phosphatidylglycerophosphatase and protein-tyrosine phosphatase dephosphorylates PGP to form phosphatidylglycerol (PG). Last, cardiolipin synthase catalyzes the synthesis of cardiolipin by transferring a phosphatidyl group from a second CDP-diacylglycerol to PG. It requires a divalent metal cation cofactor.

## References
PMID 15057822, PMID 22673903, PMID 15489334, PMID 15632090